A KEGG organism pathway
Organism: Micromonas pusilla (Eukaryotes > Plants > Green algae > Mamiellophyceae)
The steps and any description are KEGG's general ones. This genome's genes are matched to them by orthology.

[Reaction sequence 1]
Step 1: Nitrate => Nitrite. Nitrite + NAD+ + H2O <=> Nitrate + NADH + H+ (R00794, EC 1.7.1.1, 1.7.1.2). Catalysed by nitrate reductase (NAD(P)H): NIA (MICPUCDRAFT_57689), NIA1 (MICPUCDRAFT_70878). Alternatively: Nitrite + NADP+ + H2O <=> Nitrate + NADPH + H+ (R00796, EC 1.7.1.2, 1.7.1.3). Catalysed by nitrate reductase (NAD(P)H): NIA, NIA1.
Step 2: Nitrite => Ammonia. Ammonia + 2 H2O + 6 Oxidized ferredoxin <=> Nitrite + 6 Reduced ferredoxin + 6 H+ (R00790, EC 1.7.7.1). Catalysed by ferredoxin-nitrite reductase: NII (MICPUCDRAFT_70828).

Name of this pathway: Nitrogen cycle - Micromonas pusilla
KEGG pathway mpp01310
Class: Pathway map

[Modules complete in this genome]
* Assimilatory nitrate reduction, nitrate => ammonia (M00531)
